SRR9222356.asm1 (Gibbons-Lab/2021_microbiome_course_data): PHAs Metabolism
Organism: an organism or community that the file does not name
22 reactions and 1 gene.
The model file names no subsystems; reactions are grouped by the subsystem or pathway that their identifiers have in BiGG, VMH, KEGG or MetaCyc, so a group may be only a fragment of its pathway.

1. 3 Hydroxyacyl ACPCoA Transacylase
   (R)-3-Hydroxyoctanoyl-[acyl-carrier protein] + CoA <=> Acyl carrier protein + (R)-Hydroxyoctanoyl-CoA  (cytosol)

2. 3 hydroxyacyl Coa dehydratase   3R  3 hydroxyoctanoyl CoA
   (R)-Hydroxyoctanoyl-CoA <=> H2O + Trans-Oct-2-enoyl-CoA  (cytosol)

3. 3R  3 Hydroxyacyl CoANADP oxidoreductase, EC 1.1.1.36
   3-Oxooctanoyl-CoA + H+ + NADPH <=> (R)-Hydroxyoctanoyl-CoA + NADP+  (cytosol)
   Genes: k79_124_44

4. 3R  3 Hydroxyacyl CoANADP oxidoreductase, EC 1.1.1.36
   3-Oxodecanoyl-CoA + H+ + NADPH <=> (R)-Hydroxydecanoyl-CoA + NADP+  (cytosol)
   Genes: k79_124_44

5. R  Hydroxyacyl CoANADP oxidoreductase
   3-Oxododecanoyl-CoA + H+ + NADPH <=> (R)-3-Hydroxydodecanoyl-CoA + NADP+  (cytosol)
   Genes: k79_124_44

6. R  Hydroxyacyl CoANADP oxidoreductase
   3 oxo 5Z dodedecenyl CoA + H+ + NADPH <=> (R)-Hydroxydodecanoyl-5-en-CoA + NADP+  (cytosol)
   Genes: k79_124_44

7. R  Hydroxyacyl CoANADP oxidoreductase
   3 oxo 6Z dodedecenyl CoA + H+ + NADPH <=> 3 hydroxy 6Z dodedecenyl CoA + NADP+  (cytosol)
   Genes: k79_124_44

8. 3R  3 Hydroxyacyl CoANADP oxidoreductase, EC 1.1.1.36
   3-Oxotetradecanoyl-CoA + H+ + NADPH <=> (R)-3-hydroxytetradecanoyl-coa + NADP+  (cytosol)
   Genes: k79_124_44

9. R  Hydroxyacyl CoANADP oxidoreductase
   3 oxo 5Z tetradecenyl CoA + H+ + NADPH <=> 3 hydroxy 5Z tetradecenyl CoA + NADP+  (cytosol)
   Genes: k79_124_44

10. R  Hydroxyacyl CoANADP oxidoreductase
   3 oxo 7Z tetradecenyl CoA + H+ + NADPH <=> (R)-3-hydroxy-cis-myristol-7-eoyl-CoA + NADP+  (cytosol)
   Genes: k79_124_44

11. R  Hydroxyacyl CoANADP oxidoreductase
   3 oxo 5Z 8Z tetradec dienyl CoA + H+ + NADPH <=> 3 hydroxy 5Z 8Z tetradecedienyl CoA + NADP+  (cytosol)
   Genes: k79_124_44

12. 3R  3 Hydroxyacyl CoANADP oxidoreductase, EC 1.1.1.36
   3-Oxohexanoyl-CoA + H+ + NADPH <=> (R)-Hydroxyhexanoyl-CoA + NADP+  (cytosol)
   Genes: k79_124_44

13. 3R  3 Hydroxyacyl CoANADP oxidoreductase
   3 oxoheptanoyl CoA + H+ + NADPH <=> 3 Hydroxyheptanoyl CoA + NADP+  (cytosol)
   Genes: k79_124_44

14. 3R  3 Hydroxyacyl CoANADP oxidoreductase
   3 Oxononanoyl CoA + H+ + NADPH <=> 3 Hydroxynonanoyl CoA + NADP+  (cytosol)
   Genes: k79_124_44

15. R  Hydroxyacyl CoANADP oxidoreductase
   3 Oxophenyldecanoyl CoA + H+ + NADPH <=> 3 Hydroxyphenyldecanoyl CoA + NADP+  (cytosol)
   Genes: k79_124_44

16. R  Hydroxyacyl CoANADP oxidoreductase
   3 Oxophenylbutanoyl CoA + H+ + NADPH <=> 3 Hydroxyphenylbutanoyl CoA + NADP+  (cytosol)
   Genes: k79_124_44

17. R  Hydroxyacyl CoANADP oxidoreductase
   3 Oxophenylpentanoyl CoA + H+ + NADPH <=> 3 Hydroxyphenylpentanoyl CoA + NADP+  (cytosol)
   Genes: k79_124_44

18. R  Hydroxyacyl CoANADP oxidoreductase
   3 Oxophenylhexanoyl CoA + H+ + NADPH <=> 3 Hydroxyphenylhexanoyl CoA + NADP+  (cytosol)
   Genes: k79_124_44

19. R  Hydroxyacyl CoANADP oxidoreductase
   3 Oxophenylheptanoyl CoA + H+ + NADPH <=> 3 Hydroxyphenylheptanoyl CoA + NADP+  (cytosol)
   Genes: k79_124_44

20. R  Hydroxyacyl CoANADP oxidoreductase
   3 Oxophenyloctanoyl CoA + H+ + NADPH <=> 3 Hydroxyphenyloctanoyl CoA + NADP+  (cytosol)
   Genes: k79_124_44

21. R  Hydroxyacyl CoANADP oxidoreductase
   3 Oxophenylnonanoyl CoA + H+ + NADPH <=> 3 Hydroxyphenylnonanoyl CoA + NADP+  (cytosol)
   Genes: k79_124_44

22. R  Hydroxyacyl CoANADP oxidoreductase
   3 Oxo 6 acetylthiohexanoyl CoA + H+ + NADPH <=> 3 Hydroxy 6 acetylthiohexanoyl CoA + NADP+  (cytosol)
   Genes: k79_124_44